Creole Potato Metabolic Model v1.3 - Criolla Colombia (oquinterol/GEMs-Phureja-Creole): Carbon fixation in photosynthetic organisms
Organism: an organism or community that the file does not name
7 reactions and 28 genes.
The model file names no subsystems; reactions are grouped by the subsystem or pathway that their identifiers have in BiGG, VMH, KEGG or MetaCyc, so a group may be only a fragment of its pathway.

1. D-Ribulose 1,5-bisphosphate carboxy-lyase (dimerizing), EC 4.1.1.39
   H2O + CO2 + D-Ribulose 1,5-bisphosphate <-> 2 H+ + 2 3-Phosphoglycerate  (compartment x0)
   Genes: g103683.t1 or g106415.t1 or g139171.t1 or rbcL or rbcL or rbcL or RBCS or RBCS or RBCS or RBCS or RBCS or rbcL or rbcL or g84008.t1

2. ATP:D-ribulose-5-phosphate 1-phosphotransferase, EC 2.7.1.19
   ATP + D-Ribulose5-phosphate <-> ADP + H+ + D-Ribulose 1,5-bisphosphate  (d0)
   Genes: PRK

3. D-Ribulose 1,5-bisphosphate carboxy-lyase (dimerizing), EC 4.1.1.39
   H2O + CO2 + D-Ribulose 1,5-bisphosphate <-> 2 H+ + 2 3-Phosphoglycerate  (d0)
   Genes: g103683.t1 or g106415.t1 or g139171.t1 or rbcL or rbcL or rbcL or RBCS or RBCS or RBCS or RBCS or RBCS or rbcL or rbcL or g84008.t1

4. Sedoheptulose 1,7-bisphosphate D-glyceraldehyde-3-phosphate-lyase, EC 4.1.2.-, 4.1.2.13
   Sedoheptulose 1,7-bisphosphate <-> Glycerone-phosphate + D-Erythrose4-phosphate  (cytosol)
   Genes: g139177.t1 or g171247.t1 or g173224.t1 or g174079.t1 or g24400.t1 or g27965.t1 or g28691.t1 or g30474.t1 or g33187.t1 or g69669.t1 or g70138.t1 or g72332.t1 or g98050.t1

5. Sedoheptulose 1,7-bisphosphate D-glyceraldehyde-3-phosphate-lyase, EC 4.1.2.-, 4.1.2.13
   Sedoheptulose 1,7-bisphosphate <-> Glycerone-phosphate + D-Erythrose4-phosphate  (d0)
   Genes: g139177.t1 or g171247.t1 or g173224.t1 or g174079.t1 or g24400.t1 or g27965.t1 or g28691.t1 or g30474.t1 or g33187.t1 or g69669.t1 or g70138.t1 or g72332.t1 or g98050.t1

6. Sedoheptulose 1,7-bisphosphate 1-phosphohydrolase, EC 3.1.3.11, 3.1.3.37
   H2O + Sedoheptulose 1,7-bisphosphate <-> Phosphate + Sedoheptulose7-phosphate  (cytosol)
   Genes: g131196.t1 or FBPASE_3 or g172475.t1 or FBPASE_3 or g188947.t1 or g23843.t1 or g65977.t1 or g67544.t1 or SBPASE

7. Sedoheptulose 1,7-bisphosphate 1-phosphohydrolase, EC 3.1.3.11, 3.1.3.37
   H2O + Sedoheptulose 1,7-bisphosphate <-> Phosphate + Sedoheptulose7-phosphate  (d0)
   Genes: g131196.t1 or FBPASE_3 or g172475.t1 or FBPASE_3 or g188947.t1 or g23843.t1 or g65977.t1 or g67544.t1 or SBPASE